Histidine metabolism in Bifidobacterium dentium ATCC 27678
Subsystem of AGORA 1.03 Bifidobacterium dentium ATCC 27678, a genome-scale metabolic model of Bifidobacterium dentium ATCC 27678. It holds 12 reactions and 9 genes.

1. ATP phosphoribosyltransferase, EC 2.4.2.17
   ATP + 5-Phospho-alpha-D-ribose 1-diphosphate => Diphosphate + 1-(5-Phosphoribosyl)-ATP  (cytosol)
   Genes: 6666666.58910.peg.1777

2. phosphoribosyl-ATP pyrophosphatase, EC 3.6.1.31
   H2O + 1-(5-Phosphoribosyl)-ATP => H+ + Diphosphate + 1-(5-Phosphoribosyl)-AMP  (cytosol)
   Genes: 6666666.58910.peg.1776 and 6666666.58910.peg.1770

3. phosphoribosyl-AMP cyclohydrolase, EC 3.5.4.19
   H2O + 1-(5-Phosphoribosyl)-AMP => 1-(5-Phosphoribosyl)-5-[(5-phosphoribosylamino)methylideneamino]imidazole-4-carboxamide  (cytosol)
   Genes: 6666666.58910.peg.1776 and 6666666.58910.peg.1770

4. 1-(5-phosphoribosyl)-5-[(5-phosphoribosylamino)methylideneamino)imidazole-4-carboxamide isomerase, EC 5.3.1.16
   1-(5-Phosphoribosyl)-5-[(5-phosphoribosylamino)methylideneamino]imidazole-4-carboxamide <=> 5-[(5-phospho-1-deoxyribulos-1-ylamino)methylideneamino]-1-(5-phosphoribosyl)imidazole-4-carboxamide  (cytosol)
   Genes: 6666666.58910.peg.1395

5. Imidazole-glycerol-3-phosphate synthase, EC 2.4.2.-, 4.1.3.-, 4.3.2.
   L-glutamine + 5-[(5-phospho-1-deoxyribulos-1-ylamino)methylideneamino]-1-(5-phosphoribosyl)imidazole-4-carboxamide => 5-Amino-1-(5-Phospho-D-ribosyl)imidazole-4-carboxamide + D-erythro-1-(Imidazol-4-yl)glycerol 3-phosphate + L-glutamate(1-) + H+  (cytosol)
   Genes: 6666666.58910.peg.1394

6. imidazoleglycerol-phosphate dehydratase, EC 4.2.1.19
   D-erythro-1-(Imidazol-4-yl)glycerol 3-phosphate => H2O + 3-(Imidazol-4-yl)-2-oxopropyl phosphate  (cytosol)
   Genes: 6666666.58910.peg.1392

7. Histidinol-phosphate aminotransferase (EC 2.6.1.9)
   2-Oxoglutarate + L-Histidinol phosphate <=> L-glutamate(1-) + 3-(Imidazol-4-yl)-2-oxopropyl phosphate  (cytosol)
   Genes: 6666666.58910.peg.1391

8. histidinol-phosphatase, EC 3.1.3.15
   H2O + L-Histidinol phosphate => L-Histidinol + phosphate  (cytosol)

9. histidinol dehydrogenase, EC 1.1.1.23
   H2O + L-Histidinol + 2 NAD+ => 3 H+ + L-histidine + 2 NADH  (cytosol)
   Genes: 6666666.58910.peg.1390

10. L-histidinol:NAD+ oxidoreductase
   L-Histidinol + NAD+ <=> H+ + L-Histidinal + NADH  (cytosol)
   Genes: 6666666.58910.peg.1390

11. L-histidinal:NAD+ oxidoreductase
   H2O + L-Histidinal + NAD+ => 2 H+ + L-histidine + NADH  (cytosol)
   Genes: 6666666.58910.peg.1390

12. Imidazole Acetaldeyde Dehydrogenase, EC 1.2.1.3
   H2O + imidazole-4-acetaldehyde + NAD+ => 2 H+ + imidazol-4-ylacetate + NADH  (cytosol)
   Genes: 6666666.58910.peg.830